output_pathwaytools_HS (PaulineGHG/aucomana): L-rhamnose degradation I
Organism: an organism or community that the file does not name
5 reactions and 4 genes.

1. L-rhamnose 1-epimerase (RXN0-5306)
   α-L-rhamnopyranose → β-L-rhamnopyranose  (cytosol)
   Genes: CP000802_1_4129

2. L-rhamnose isomerase (RHAMNISOM-RXN)
   β-L-rhamnopyranose ⇌ keto-L-rhamnulose  (cytosol)
   Genes: CP000802_1_4131

3. RXN-15356
   keto-L-rhamnulose → L-rhamnulofuranose  (cytosol)

4. rhamnulokinase (RHAMNULOKIN-RXN)
   L-rhamnulofuranose + ATP → H+ + L-rhamnulose 1-phosphate + ADP  (cytosol)
   Genes: CP000802_1_4132

5. rhamnulose-1-phosphate aldolase (RHAMNULPALDOL-RXN)
   L-rhamnulose 1-phosphate ⇌ (S)-lactaldehyde + glycerone phosphate  (cytosol)
   Genes: CP000802_1_4130